Nicotinate and nicotinamide metabolism in an organism or community that the file does not name
Subsystem of SRR9220682.asm1 (Gibbons-Lab/2021_microbiome_course_data), a genome-scale metabolic model of an organism or community that the file does not name. It holds 3 reactions and 2 genes.
The model file names no subsystems; reactions are grouped by the subsystem or pathway that their identifiers have in BiGG, VMH, KEGG or MetaCyc, so a group may be only a fragment of its pathway.

reaction | equation | compartment | EC | gene rule | PMID
L-aspartate oxidase | L-Aspartate + NAD+ => 2 H+ + Iminoaspartate + NADH | cytosol | 1.4.1.21 | k141_112_62 | -
L-aspartate oxidase | L-Aspartate + NADP+ => 2 H+ + Iminoaspartate + NADPH | cytosol | 1.4.1.21 | k141_112_62 | -
NAPRTase (rev) | H+ + Nicotinate + 5-Phospho-alpha-D-ribose 1-diphosphate <=> Nicotinate D-ribonucleotide + Diphosphate | cytosol | 2.4.2.11 | k141_93_4 | -